# Cardiolipin Biosynthesis CL(11:0/i-20:0/i-20:0/22:0) (SMP0615637)

Organism: Rattus norvegicus
Category: Metabolite Pathway / Metabolic
Propagated by homology from SMP0188835

## Description
Cardiolipin (CL) is an important component of the inner mitochondrial membrane where it constitutes about 20% of the total lipid composition. It is essential for the optimal function of numerous enzymes that are involved in mitochondrial energy metabolism (Wikipedia). Cardiolipin biosynthesis occurs mainly in the mitochondria, but there also exists an alternative synthesis route for CDP-diacylglycerol that takes place in the endoplasmic reticulum. This second route may supplement this pathway. All membrane-localized enzymes are coloured dark green in the image. First, dihydroxyacetone phosphate (or glycerone phosphate) from glycolysis is used by the cytosolic enzyme glycerol-3-phosphate dehydrogenase [NAD(+)] to synthesize sn-glycerol 3-phosphate. Second, the mitochondrial outer membrane enzyme glycerol-3-phosphate acyltransferase esterifies an acyl-group to the sn-1 position of sn-glycerol 3-phosphate to form 1-acyl-sn-glycerol 3-phosphate (lysophosphatidic acid or LPA). Third, the enzyme 1-acyl-sn-glycerol-3-phosphate acyltransferase converts LPA into phosphatidic acid (PA or 1,2-diacyl-sn-glycerol 3-phosphate) by esterifying an acyl-group to the sn-2 position of the glycerol backbone. PA is then transferred to the inner mitochondrial membrane to continue cardiolipin synthesis. Fourth, magnesium-dependent phosphatidate cytidylyltransferase catalyzes the conversion of PA into CDP-diacylglycerol. Fifth, CDP-diacylglycerol--glycerol-3-phosphate 3-phosphatidyltransferase synthesizes phosphatidylglycerophosphate (PGP). Sixth, phosphatidylglycerophosphatase and protein-tyrosine phosphatase dephosphorylates PGP to form phosphatidylglycerol (PG). Last, cardiolipin synthase catalyzes the synthesis of cardiolipin by transferring a phosphatidyl group from a second CDP-diacylglycerol to PG. It requires a divalent metal cation cofactor.

## References
PMID 15057822, PMID 22673903, PMID 15489334, PMID 15632090